Cardiolipin Biosynthesis CL(11:0/19:0/23:0/23:0) (SMP0259812)

Organism: Mus musculus
Category: Metabolite Pathway / Metabolic

Summary:
Cardiolipin (CL) is an important component of the inner mitochondrial membrane where it constitutes about 20% of the total lipid composition. It is essential for the optimal function of numerous enzymes that are involved in mitochondrial energy metabolism (Wikipedia). Cardiolipin biosynthesis occurs mainly in the mitochondria, but there also exists an alternative synthesis route for CDP-diacylglycerol that takes place in the endoplasmic reticulum. This second route may supplement this pathway. All membrane-localized enzymes are coloured dark green in the image. First, dihydroxyacetone phosphate (or glycerone phosphate) from glycolysis is used by the cytosolic enzyme glycerol-3-phosphate dehydrogenase [NAD(+)] to synthesize sn-glycerol 3-phosphate. Second, the mitochondrial outer membrane enzyme glycerol-3-phosphate acyltransferase esterifies an acyl-group to the sn-1 position of sn-glycerol 3-phosphate to form 1-acyl-sn-glycerol 3-phosphate (lysophosphatidic acid or LPA). Third, the enzyme 1-acyl-sn-glycerol-3-phosphate acyltransferase converts LPA into phosphatidic acid (PA or 1,2-diacyl-sn-glycerol 3-phosphate) by esterifying an acyl-group to the sn-2 position of the glycerol backbone. PA is then transferred to the inner mitochondrial membrane to continue cardiolipin synthesis. Fourth, magnesium-dependent phosphatidate cytidylyltransferase catalyzes the conversion of PA into CDP-diacylglycerol. Fifth, CDP-diacylglycerol--glycerol-3-phosphate 3-phosphatidyltransferase synthesizes phosphatidylglycerophosphate (PGP). Sixth, phosphatidylglycerophosphatase and protein-tyrosine phosphatase dephosphorylates PGP to form phosphatidylglycerol (PG). Last, cardiolipin synthase catalyzes the synthesis of cardiolipin by transferring a phosphatidyl group from a second CDP-diacylglycerol to PG. It requires a divalent metal cation cofactor.

References:
PMID 3027100, PMID 3755721, PMID 3015943, PMID 1721057, PMID 16682971, PMID 16141072